MAPK signaling pathway - yeast in Yarrowia lipolytica
Subsystem of v4.1.2 (JBiaggi/GECKO), a genome-scale metabolic model of Yarrowia lipolytica. It holds 19 reactions and 15 genes.

1. 1,3-beta-glucan synthase, EC 2.4.1.34
   8.32887 prot_Q6CDD3 [cytoplasm] + UDP-D-glucose [cytoplasm] -> (1-3)-beta-D-glucan [cell envelope] + H+ [cytoplasm] + UDP [cytoplasm]
   Genes: YALI0C01411g
   Evidence: PMID 7649185

2. 1,3-beta-glucan synthase, EC 2.4.1.34
   22.6894 prot_Q6C549 [cytoplasm] + UDP-D-glucose [cytoplasm] -> (1-3)-beta-D-glucan [cell envelope] + H+ [cytoplasm] + UDP [cytoplasm]
   Genes: YALI0E21021g
   Evidence: PMID 7649185

3. catalase, EC 1.11.1.6
   1.97438e-05 prot_Q6C3J7 + 2 hydrogen peroxide -> 2 H2O + oxygen  (cytoplasm)
   Genes: YALI0E34265g
   Evidence: PMID 3536508

4. catalase, EC 1.11.1.6
   1.95729e-05 prot_Q6C3H7 + 2 hydrogen peroxide -> 2 H2O + oxygen  (cytoplasm)
   Genes: YALI0E34749g
   Evidence: PMID 3536508

5. catalase, EC 1.11.1.6
   1.82422e-05 prot_Q6BZT7 + 2 hydrogen peroxide -> 2 H2O + oxygen  (cytoplasm)
   Genes: YALI0F30987g
   Evidence: PMID 3536508

6. catalase, EC 1.11.1.6
   1.97438e-05 prot_Q6C3J7 [cytoplasm] + 2 hydrogen peroxide [peroxisome] -> 2 H2O [peroxisome] + oxygen [peroxisome]
   Genes: YALI0E34265g
   Evidence: PMID 9931255

7. catalase, EC 1.11.1.6
   1.95729e-05 prot_Q6C3H7 [cytoplasm] + 2 hydrogen peroxide [peroxisome] -> 2 H2O [peroxisome] + oxygen [peroxisome]
   Genes: YALI0E34749g
   Evidence: PMID 9931255

8. catalase, EC 1.11.1.6
   1.82422e-05 prot_Q6BZT7 [cytoplasm] + 2 hydrogen peroxide [peroxisome] -> 2 H2O [peroxisome] + oxygen [peroxisome]
   Genes: YALI0F30987g
   Evidence: PMID 9931255

9. glycerol-3-phosphate dehydrogenase (NAD), EC 1.1.1.8
   0.0309537 prot_Q9UVF4 + dihydroxyacetone phosphate + H+ + NADH -> glycerol 3-phosphate + NAD  (cytoplasm)
   Genes: YALI0B02948g
   Evidence: PMID 8196651
   Note: Reaction included due to orthology and bidirectional BLAST with S. cerevisiae gene, added by getModelFromHomology

10. glycerol-3-phosphate dehydrogenase (NAD), EC 1.1.1.8
   0.0309537 prot_Q9UVF4 [cytoplasm] + dihydroxyacetone phosphate [mitochondrion] + H+ [mitochondrion] + NADH [mitochondrion] -> glycerol 3-phosphate [mitochondrion] + NAD [mitochondrion]
   Genes: YALI0B02948g
   Note: Reaction included due to orthology and bidirectional BLAST with S. cerevisiae gene, added by getModelFromHomology

11. L-lactaldehyde:NADP+ 1-oxidoreductase, EC 1.1.1.-, 1.1.1.21, 1.1.1.265, 1.1.1.283
   2.85831 prot_Q6CFD7 + H+ + methylglyoxal + NADPH -> (S)-lactaldehyde + NADP(+)  (cytoplasm)
   Genes: YALI0B08052g
   Evidence: PMID 12722185

12. L-lactaldehyde:NADP+ 1-oxidoreductase, EC 1.1.1.-, 1.1.1.21, 1.1.1.265, 1.1.1.283
   1.74032 prot_Q6CBB9 + H+ + methylglyoxal + NADPH -> (S)-lactaldehyde + NADP(+)  (cytoplasm)
   Genes: YALI0C20251g
   Evidence: PMID 12722185

13. L-lactaldehyde:NADP+ 1-oxidoreductase, EC 1.1.1.-, 1.1.1.21, 1.1.1.265, 1.1.1.283
   1.19149 prot_Q6C9Z8 + H+ + methylglyoxal + NADPH -> (S)-lactaldehyde + NADP(+)  (cytoplasm)
   Genes: YALI0D07062g
   Evidence: PMID 12722185

14. L-lactaldehyde:NADP+ 1-oxidoreductase, EC 1.1.1.-, 1.1.1.21, 1.1.1.265, 1.1.1.283
   0.247413 prot_Q6C9X2 + H+ + methylglyoxal + NADPH -> (S)-lactaldehyde + NADP(+)  (cytoplasm)
   Genes: YALI0D07634g
   Evidence: PMID 12722185

15. L-lactaldehyde:NADP+ 1-oxidoreductase, EC 1.1.1.-, 1.1.1.21, 1.1.1.265, 1.1.1.283
   0.424669 prot_Q6C9S3 + H+ + methylglyoxal + NADPH -> (S)-lactaldehyde + NADP(+)  (cytoplasm)
   Genes: YALI0D08778g
   Evidence: PMID 12722185

16. L-lactaldehyde:NADP+ 1-oxidoreductase, EC 1.1.1.-, 1.1.1.21, 1.1.1.265, 1.1.1.283
   0.22751 prot_Q6C9F5 + H+ + methylglyoxal + NADPH -> (S)-lactaldehyde + NADP(+)  (cytoplasm)
   Genes: YALI0D11616g
   Evidence: PMID 12722185

17. L-lactaldehyde:NADP+ 1-oxidoreductase, EC 1.1.1.-, 1.1.1.21, 1.1.1.265, 1.1.1.283
   1.75037 prot_Q6C9C1 + H+ + methylglyoxal + NADPH -> (S)-lactaldehyde + NADP(+)  (cytoplasm)
   Genes: YALI0D12386g
   Evidence: PMID 12722185

18. L-lactaldehyde:NADP+ 1-oxidoreductase, EC 1.1.1.-, 1.1.1.21, 1.1.1.265, 1.1.1.283
   2.87352 prot_Q6C2C1 + H+ + methylglyoxal + NADPH -> (S)-lactaldehyde + NADP(+)  (cytoplasm)
   Genes: YALI0F09097g
   Evidence: PMID 12722185

19. L-lactaldehyde:NADP+ 1-oxidoreductase, EC 1.1.1.-, 1.1.1.21, 1.1.1.265, 1.1.1.283
   2.81941 prot_Q6C0G5 + H+ + methylglyoxal + NADPH -> (S)-lactaldehyde + NADP(+)  (cytoplasm)
   Genes: YALI0F24937g
   Evidence: PMID 12722185